# Sphingolipid metabolism - Aquimarina sp. ERC-38
KEGG pathway aqe00600
Organism: Aquimarina sp. ERC-38 (Prokaryotes > Bacteria > Bacteroidota > Aquimarina)
The steps and any description are KEGG's general ones. This genome's genes are matched to them by orthology.
Class: Metabolism > Lipid metabolism

## Reactions
  Digalactosylceramide => Galactosylceramide. Digalactosylceramide + H2O <=> Galactosylceramide + D-Galactose (R04019, EC 3.2.1.22). Catalysed by alpha-galactosidase: NBT05_02960.
  Lactosylceramide => Glucosylceramide. Lactosylceramide + H2O <=> Glucosylceramide + D-Galactose (R03355, EC 3.2.1.23). Catalysed by beta-galactosidase: NBT05_07010, NBT05_07470, NBT05_09100.
  alpha-D-Galactosyl-(1->4)-beta-D-galactosyl-(1->4)-beta-D-glucosyl-(1<->1)-ceramide => Lactosylceramide. alpha-D-Galactosyl-(1->4)-beta-D-galactosyl-(1->4)-beta-D-glucosyl-(1<->1)-ceramide + H2O <=> D-Galactose + Lactosylceramide (R03618, EC 3.2.1.22). Catalysed by alpha-galactosidase: NBT05_02960.
